Galactose metabolism in Helicobacter pylori GAM120Ai
Subsystem of AGORA2 Helicobacter pylori GAM120Ai, a genome-scale metabolic model of Helicobacter pylori GAM120Ai, version 2.01. It holds 3 reactions and 7 genes.
Reactions are grouped by the subsystem they have in other AGORA2 strains.

- 2-Dehydro-3-deoxy-D-galactonate 6-phosphate ⇌ Glyceraldehyde 3-phosphate + Pyruvate in the cytoplasm. 2-dehydro-3-deoxy-6-phosphogalactonate aldolase (EC 4.1.2.21), encoded by HMPREF1401_RS0102185 or WP_025452600.1 or HMPREF1401_RS04580 or WP_001937941.1.
- D-Glucose 1-phosphate + H+ + UTP ⇌ Diphosphate + UDPglucose in the cytoplasm. UTP-Glucose-1-Phosphate Uridylyltransferase (EC 2.7.7.9), encoded by HMPREF1401_RS08915 or WP_000591474.1.
- UDPglucose ⇌ UDP-D-galactose(2-) in the cytoplasm. UDPglucose 4-Epimerase (EC 5.1.3.2), encoded by HMPREF1401_RS02795.